Pyrimidine metabolism in an organism or community that the file does not name
Subsystem of GCF_012317185.1 (pascalaldo/bigg_models_data), a genome-scale metabolic model of an organism or community that the file does not name. It holds 20 reactions and 8 genes.
The model file names no subsystems; reactions are grouped by the subsystem or pathway that their identifiers have in BiGG, VMH, KEGG or MetaCyc, so a group may be only a fragment of its pathway.

1. DATP:uridine 5'-phosphotransferase, EC 2.7.1.48
   DATP + Uridine → DADP + H+ + UMP  (cytosol)
   Genes: CLOINNGCF_012317185_08190

2. DCMP deaminase, EC 3.5.4.12
   DCMP + H2O + H+ → DUMP + Ammonium  (cytosol)
   Genes: CLOINNGCF_012317185_05825 or CLOINNGCF_012317185_09085

3. DGTP:uridine 5'-phosphotransferase, EC 2.7.1.48
   DGTP + Uridine → DGDP + H+ + UMP  (cytosol)
   Genes: CLOINNGCF_012317185_08190

4. Dihydropyrimidinase, EC 3.5.2.2
   5,6-dihydrouracil + H2O → N-Carbamoyl-beta-alanine + H+  (cytosol)
   Genes: CLOINNGCF_012317185_07560

5. DTTP:uridine 5'-phosphotransferase, EC 2.7.1.48
   DTTP + Uridine → DTDP + H+ + UMP  (cytosol)
   Genes: CLOINNGCF_012317185_08190

6. Pyrimidine-nucleoside phosphorylase (cytosine), EC 2.4.2.2
   Cytosine + Alpha-D-Ribose 1-phosphate ⇌ Cytidine + Phosphate  (cytosol)
   Genes: CLOINNGCF_012317185_10095

7. DATP:cytidine 5'-phosphotransferase, EC 2.7.1.48
   Cytidine + DATP → CMP + DADP + H+  (cytosol)
   Genes: CLOINNGCF_012317185_08190

8. DCTP:cytidine 5'-phosphotransferase, EC 2.7.1.48
   Cytidine + DCTP → CMP + DCDP + H+  (cytosol)
   Genes: CLOINNGCF_012317185_08190

9. DGTP:cytidine 5'-phosphotransferase, EC 2.7.1.48
   Cytidine + DGTP → CMP + DGDP + H+  (cytosol)
   Genes: CLOINNGCF_012317185_08190

10. DTTP:cytidine 5'-phosphotransferase, EC 2.7.1.48
   Cytidine + DTTP → CMP + DTDP + H+  (cytosol)
   Genes: CLOINNGCF_012317185_08190

11. DUTP:cytidine 5'-phosphotransferase, EC 2.7.1.48
   Cytidine + DUTP ⇌ CMP + DUDP + H+  (cytosol)
   Genes: CLOINNGCF_012317185_08190

12. ITP:cytidine 5'-phosphotransferase, EC 2.7.1.48
   Cytidine + ITP → CMP + H+ + IDP  (cytosol)
   Genes: CLOINNGCF_012317185_08190 or CLOINNGCF_012317185_12210

13. Pyruvate kinase(5), EC 2.7.1.40
   H+ + IDP + Phosphoenolpyruvate → ITP + Pyruvate  (cytosol)
   Genes: CLOINNGCF_012317185_11635

14. Uridine kinase (ITP:Uridine), EC 2.7.1.48
   ITP + Uridine → H+ + IDP + UMP  (cytosol)
   Genes: CLOINNGCF_012317185_08190 or CLOINNGCF_012317185_12210

15. UTP:cytidine 5'-phosphotransferase, EC 2.7.1.48
   Cytidine + UTP → CMP + H+ + UDP  (cytosol)
   Genes: CLOINNGCF_012317185_08190

16. RNTR3_2
   CTP + Reduced FMN → DCTP + FMN C17H19N4O9P + H2O  (cytosol)
   Genes: CLOINNGCF_012317185_00200

17. DCTP:uridine 5'-phosphotransferase, EC 2.7.1.48
   DCTP + Uridine → DCDP + H+ + UMP  (cytosol)
   Genes: CLOINNGCF_012317185_08190

18. RNTR4_2
   Reduced FMN + UTP → DUTP + FMN C17H19N4O9P + H2O  (cytosol)
   Genes: CLOINNGCF_012317185_00200

19. DUTP:uridine 5'-phosphotransferase, EC 2.7.1.48
   DUTP + Uridine → DUDP + H+ + UMP  (cytosol)
   Genes: CLOINNGCF_012317185_08190

20. UTP:uridine 5'-phosphotransferase, EC 2.7.1.48
   Uridine + UTP → H+ + UDP + UMP  (cytosol)
   Genes: CLOINNGCF_012317185_08190